AGORA2 Streptococcus agalactiae FSL C1 487: Alanine and aspartate metabolism
Organism: Streptococcus agalactiae FSL C1 487
8 reactions and 8 genes.

1. Alanine Racemase, EC 5.1.1.1
   L-alanine <-> D-alanine  (cytosol)
   Genes: 1154771.3.949.peg
   Rhea 20252; KEGG R00401; MetaNetX MNXR95693

2. D-alanine--D-alanine ligase (EC 6.3.2.4)
   2 D-alanine + ATP -> ADP + D-Alanyl-D-alanine + proton + hydrogenphosphate  (cytosol)
   MetaNetX MNXR614

3. N-Acetyl-L-Aspartate Amidohydrolase, EC 3.5.1.15
   N-acetyl-L-aspartate(2-) + Water -> Acetate + L-aspartate  (cytosol)
   Genes: SAG0007_RS118325
   MetaNetX MNXR101806

4. argininosuccinate synthase, reversible, EC 6.3.4.5
   L-aspartate + ATP + L-citrulline <-> AMP + N(omega)-(L-Arginino)succinate + proton + Diphosphate  (cytosol)
   Genes: 1154771.3.1316_23.peg
   MetaNetX MNXR783

5. Argininosuccinate Lyase, EC 4.3.2.1
   N(omega)-(L-Arginino)succinate <-> L-arginine + Fumarate  (cytosol)
   Genes: 1154771.3.1101_25.peg or 1154771.3.1315_26.peg
   Rhea 24023; KEGG R01086; MetaNetX MNXR95948

6. asparagine synthetase, EC 6.3.1.1
   L-aspartate + ATP + Ammonium -> AMP + L-asparagine + proton + Diphosphate  (cytosol)
   Genes: 1154771.3.1905.peg
   MetaNetX MNXR81756

7. L-Asparagine Amidohydrolase / Cyanoamino Acid Metabolism / Nitrogen Metabolism Ec:3.5.1.1 Ec:3.5.1.38
   L-asparagine + Water -> L-aspartate + Ammonium  (cytosol)
   Genes: 1154771.3.954_15.peg
   MetaNetX MNXR81754

8. Aspartate Transaminase, EC 2.6.1.1
   2-Oxoglutarate + L-aspartate <-> L-glutamate + Oxaloacetate  (cytosol)
   Genes: 1154771.3.919.peg
   Rhea 21827; KEGG R00355; MetaNetX MNXR96079